Alanine, aspartate and glutamate metabolism in Lactiplantibacillus xiangfangensis
Subsystem of Lactobacillus xiangfangensis strain LMG 26013 (Tjmoutinho/Lactobacillus), a genome-scale metabolic model of Lactiplantibacillus xiangfangensis. It holds 13 reactions and 17 genes.
The model file names no subsystems; reactions are grouped by the subsystem or pathway that their identifiers have in BiGG, VMH, KEGG or MetaCyc, so a group may be only a fragment of its pathway.

reaction | equation | compartment | EC | gene rule | PMID
Succinate-semialdehyde:NADP+ oxidoreductase | H2O + NADP + 4-Oxobutanoate => NADPH + Succinate + 2 H+ | cytosol | 1.2.1.16, 1.2.1.79 | 942150_._3_._peg_._2272 | -
N-Acetyl-L-aspartate amidohydrolase | H2O + N-Acetyl-L-aspartate <=> Acetate + L-Aspartate | cytosol | 3.5.1.15 | 942150_._3_._peg_._1626 | -
L-aspartate:L-glutamine amido-ligase (AMP-forming) | H2O + ATP + L-Aspartate + L-Glutamine => PPi + AMP + L-Glutamate + 2 H+ + L-Asparagine | cytosol | 6.3.5.4 | 942150_._3_._peg_._1847 | -
L-Glutamate:ammonia ligase (ADP-forming) | ATP + NH3 + L-Glutamate => ADP + Phosphate + L-Glutamine + H+ | cytosol | 6.3.1.2 | 942150_._3_._peg_._495 | -
L-Glutamate:NADP+ oxidoreductase (deaminating) | H2O + NADP + L-Glutamate <=> NADPH + NH3 + 2-Oxoglutarate + H+ | cytosol | 1.4.1.3, 1.4.1.4 | 942150_._3_._peg_._364 | -
L-Aspartate:2-oxoglutarate aminotransferase | 2-Oxoglutarate + L-Aspartate <=> L-Glutamate + Oxaloacetate | cytosol | 2.6.1.1 | 942150_._3_._peg_._1000 or 942150_._3_._peg_._141 or 942150_._3_._peg_._2244 or 942150_._3_._peg_._2247 or 942150_._3_._peg_._598 or 942150_._3_._peg_._965 | -
L-Asparagine amidohydrolase | H2O + L-Asparagine => NH3 + L-Aspartate | cytosol | 3.5.1.1, 3.5.1.38 | 942150_._3_._peg_._977 | -
L-Aspartate:ammonia ligase (AMP-forming) | ATP + NH3 + L-Aspartate => PPi + AMP + 2 H+ + L-Asparagine | cytosol | 6.3.1.1, 6.3.5.4 | 942150_._3_._peg_._1866 | -
L-Citrulline:L-aspartate ligase (AMP-forming) | ATP + L-Aspartate + Citrulline <=> PPi + AMP + 2 H+ + L-Argininosuccinate | cytosol | 6.3.4.5 | 942150_._3_._peg_._224 | -
2-(Nomega-L-arginino)succinate arginine-lyase (fumarate-forming) | L-Argininosuccinate <=> L-Arginine + Fumarate | cytosol | 4.3.2.1 | 942150_._3_._peg_._223 | -
L-Aspartate ammonia-lyase | L-Aspartate <=> NH3 + Fumarate | cytosol | 3.5.1.38, 4.3.1.1 | 942150_._3_._peg_._1259 | -
Succinate-semialdehyde:NAD+ oxidoreductase | H2O + NAD + 4-Oxobutanoate => NADH + Succinate + 2 H+ | cytosol | 1.2.1.16, 1.2.1.24 | 942150_._3_._peg_._2272 | -
Carbon-dioxide:ammonia ligase (ADP-forming,carbamate-phosphorylating) | H2O + 2 ATP + CO2 + NH3 <=> 2 ADP + Phosphate + 3 H+ + Carbamoylphosphate | cytosol | 6.3.4.16, 6.3.4.16- | 942150_._3_._peg_._2844 | -